pairedModel_3B05_Kbase.sbml_AS40_Kbase (ashi198/FBA_analysis): Reactions with no subsystem (part 8 of 14)
Organism: an organism or community that the file does not name
1972 reactions.

967. R06063 (3B05_Kbase.sbml_R_rxn04132_c0)
   H2O + 5 Hydroxyisourate => H plus + CO2 + R Allantoin  (cytosol_0)
   Note: PROTEIN_ASSOCIATION:Unknown

968. P1 P4 bis5 uridyl tetraphosphate uridylohydrolase (3B05_Kbase.sbml_R_rxn00714_c0)
   H2O + UppppU => H plus + UMP + UTP  (cytosol_0)
   Note: PROTEIN_ASSOCIATION:3B05.fsa_assembly.RAST.CDS.3216

969. S Hydroxyoctanoyl CoA hydro lyase (3B05_Kbase.sbml_R_rxn03247_c0)
   S Hydroxyoctanoyl CoA <=> H2O + 2E Octenoyl CoA  (cytosol_0)
   Note: PROTEIN_ASSOCIATION:((3B05.fsa_assembly.RAST.CDS.888 or 3B05.fsa_assembly.RAST.CDS.905 or 3B05.fsa_assembly.RAST.CDS.2810 or 3B05.fsa_assembly.RAST.CDS.3078) or 3B05.fsa_assembly.RAST.CDS.3070)

970. UDP phosphohydrolase (3B05_Kbase.sbml_R_rxn00116_c0)
   UDP + H2O => 2 H plus + Phosphate + UMP  (cytosol_0)
   Note: PROTEIN_ASSOCIATION:3B05.fsa_assembly.RAST.CDS.3407

971. ATP GTP 3 diphosphotransferase (3B05_Kbase.sbml_R_rxn00303_c0)
   ATP + GTP => 2 H plus + AMP + Guanosine 5 triphosphate 3 diphosphate  (cytosol_0)
   Note: PROTEIN_ASSOCIATION:(3B05.fsa_assembly.RAST.CDS.3238 or 3B05.fsa_assembly.RAST.CDS.1209)

972. ATP diphosphate lyase cyclizing 3 5 cyclic AMP forming (3B05_Kbase.sbml_R_rxn00065_c0)
   ATP => PPi + H plus + cAMP  (cytosol_0)
   Note: PROTEIN_ASSOCIATION:(3B05.fsa_assembly.RAST.CDS.694 or 3B05.fsa_assembly.RAST.CDS.3073)

973. O Phospho 4 hydroxy L threonine phospho lyase adding water (3B05_Kbase.sbml_R_rxn03446_c0)
   H2O + 4 Phosphonooxy threonine => Phosphate + 4 Hydroxy L threonine  (cytosol_0)
   Note: PROTEIN_ASSOCIATION:3B05.fsa_assembly.RAST.CDS.767

974. 9 methyl 3 hydroxy decanoyl ACP hydro lyase (3B05_Kbase.sbml_R_rxn05394_c0)
   9 methyl 3 hydroxy decanoyl ACP <=> H2O + 9 methyl trans dec 2 enoyl ACP  (cytosol_0)
   Note: PROTEIN_ASSOCIATION:3B05.fsa_assembly.RAST.CDS.1948

975. ATP pantothenate 4 phosphotransferase (3B05_Kbase.sbml_R_rxn03047_c0)
   ATP + N Pantothenoylcysteine => H plus + ADP + R 4 Phosphopantothenoyl L cysteine  (cytosol_0)
   Note: PROTEIN_ASSOCIATION:3B05.fsa_assembly.RAST.CDS.1583

976. Lysophospholipase L2 2 acylglycerophosphoethanolamine n C14 1 (3B05_Kbase.sbml_R_rxn08840_c0)
   H2O + 2 Acyl sn glycero 3 phosphoethanolamine tetradec 7 enoyl => H plus + Glycerophosphoethanolamine + tetradecenoate  (cytosol_0)
   Note: PROTEIN_ASSOCIATION:3B05.fsa_assembly.RAST.CDS.633

977. NAD plus phosphohydrolase (3B05_Kbase.sbml_R_rxn00076_c0)
   H2O + NAD => 2 H plus + AMP + Nicotinamide ribonucleotide  (cytosol_0)
   Note: PROTEIN_ASSOCIATION:3B05.fsa_assembly.RAST.CDS.2376

978. Nicotinamide ribonucleotide phosphohydrolase (3B05_Kbase.sbml_R_rxn01670_c0)
   H2O + Nicotinamide ribonucleotide => Phosphate + N Ribosylnicotinamide  (cytosol_0)
   Note: PROTEIN_ASSOCIATION:(3B05.fsa_assembly.RAST.CDS.2289 or 3B05.fsa_assembly.RAST.CDS.456)

979. ATP nicotinamide nucleotide adenylyltransferase (3B05_Kbase.sbml_R_rxn00105_c0)
   ATP + Nicotinamide ribonucleotide => PPi + NAD  (cytosol_0)
   Note: PROTEIN_ASSOCIATION:3B05.fsa_assembly.RAST.CDS.754

980. Propanoate CoA ligase ADP forming (3B05_Kbase.sbml_R_rxn00669_c0)
   ATP + CoA + Propionate => ADP + Phosphate + Propionyl CoA  (cytosol_0)
   Note: PROTEIN_ASSOCIATION:3B05.fsa_assembly.RAST.CDS.2093

981. R04293 (3B05_Kbase.sbml_R_rxn02989_c0)
   2 Amino 3 carboxymuconate semialdehyde => H2O + Quinolinate  (cytosol_0)
   Note: PROTEIN_ASSOCIATION:Unknown

982. FACOAL140ISO (3B05_Kbase.sbml_R_rxn05247_c0)
   ATP + CoA + fa1 => PPi + AMP + fa1coa  (cytosol_0)
   Note: PROTEIN_ASSOCIATION:(3B05.fsa_assembly.RAST.CDS.2862 or 3B05.fsa_assembly.RAST.CDS.267 or 3B05.fsa_assembly.RAST.CDS.885)

983. 3R 3 Hydroxybutanoyl acyl carrier protein hydro lyase (3B05_Kbase.sbml_R_rxn05331_c0)
   D 3 Hydroxydodecanoyl acp <=> H2O + 2E Dodecenoyl acp  (cytosol_0)
   Note: PROTEIN_ASSOCIATION:(3B05.fsa_assembly.RAST.CDS.467 or 3B05.fsa_assembly.RAST.CDS.1948)

984. ATP cobIalamin Co beta adenosyltransferase (3B05_Kbase.sbml_R_rxn01084_c0)
   ATP + Cbl => Triphosphate + Calomide  (cytosol_0)
   Note: PROTEIN_ASSOCIATION:(3B05.fsa_assembly.RAST.CDS.2135 or 3B05.fsa_assembly.RAST.CDS.3022)

985. 2 Phosphoglycolate phosphohydrolase (3B05_Kbase.sbml_R_rxn00980_c0)
   H2O + 2 Phosphoglycolate => Phosphate + Glycolate  (cytosol_0)
   Note: PROTEIN_ASSOCIATION:(3B05.fsa_assembly.RAST.CDS.295 or 3B05.fsa_assembly.RAST.CDS.182 or 3B05.fsa_assembly.RAST.CDS.182 or 3B05.fsa_assembly.RAST.CDS.2286)

986. chitobiose N acetylglucosaminohydrolase (3B05_Kbase.sbml_R_rxn00016_c0)
   H2O + Chitobiose => 2 N Acetyl D glucosamine  (cytosol_0)
   Note: PROTEIN_ASSOCIATION:3B05.fsa_assembly.RAST.CDS.2371

987. 5 6 Dihydrouracil amidohydrolase (3B05_Kbase.sbml_R_rxn01626_c0)
   H2O + Hydrouracil => H plus + 3 Ureidopropanoate  (cytosol_0)
   Note: PROTEIN_ASSOCIATION:3B05.fsa_assembly.RAST.CDS.1345

988. 4a hydroxytetrahydrobiopterin hydro lyase (3B05_Kbase.sbml_R_rxn03236_c0)
   4a Hydroxytetrahydrobiopterin <=> H2O + Dihydrobiopterin  (cytosol_0)
   Note: PROTEIN_ASSOCIATION:3B05.fsa_assembly.RAST.CDS.3241

989. alpha D Glucose 1 phosphate 1 6 phosphomutase (3B05_Kbase.sbml_R_rxn00704_c0)
   Glucose 1 phosphate <=> D glucose 6 phosphate  (cytosol_0)
   Note: PROTEIN_ASSOCIATION:(3B05.fsa_assembly.RAST.CDS.1350 or 3B05.fsa_assembly.RAST.CDS.3410)

990. D glucose 6 phosphate NADP plus 1 oxidoreductase (3B05_Kbase.sbml_R_rxn00604_c0)
   NADP + D glucose 6 phosphate => H plus + NADPH + 6 phospho D glucono 1 5 lactone  (cytosol_0)
   Note: PROTEIN_ASSOCIATION:3B05.fsa_assembly.RAST.CDS.1198

991. 6 Phospho D glucono 1 5 lactone lactonohydrolase (3B05_Kbase.sbml_R_rxn01476_c0)
   H2O + 6 phospho D glucono 1 5 lactone => H plus + 6 Phospho D gluconate  (cytosol_0)
   Note: PROTEIN_ASSOCIATION:3B05.fsa_assembly.RAST.CDS.1197

992. 4 Aminobutyraldehyde NAD plus oxidoreductase (3B05_Kbase.sbml_R_rxn01459_c0)
   H2O + NADP + 4 Aminobutanal => 2 H plus + NADPH + GABA  (cytosol_0)
   Note: PROTEIN_ASSOCIATION:(3B05.fsa_assembly.RAST.CDS.1358 or 3B05.fsa_assembly.RAST.CDS.447)

993. FACOAL170ISO (3B05_Kbase.sbml_R_rxn05252_c0)
   ATP + CoA + fa11 => PPi + AMP + fa11coa  (cytosol_0)
   Note: PROTEIN_ASSOCIATION:(3B05.fsa_assembly.RAST.CDS.267 or 3B05.fsa_assembly.RAST.CDS.2862 or 3B05.fsa_assembly.RAST.CDS.885)

994. GTP phosphohydrolase (3B05_Kbase.sbml_R_rxn00241_c0)
   H2O + GTP => H plus + Phosphate + GDP  (cytosol_0)
   Note: PROTEIN_ASSOCIATION:3B05.fsa_assembly.RAST.CDS.1018

995. 4 methyl 3 hydroxy hexanoyl ACP hydro lyase (3B05_Kbase.sbml_R_rxn05361_c0)
   4 methyl 3 hydroxy hexanoyl ACP <=> H2O + 4 methyl trans hex 2 enoyl ACP  (cytosol_0)
   Note: PROTEIN_ASSOCIATION:(3B05.fsa_assembly.RAST.CDS.1948 or 3B05.fsa_assembly.RAST.CDS.467)

996. 4 aminobutanal NAD plus 1 oxidoreductase (3B05_Kbase.sbml_R_rxn01851_c0)
   H2O + NAD + 4 Aminobutanal => 2 H plus + NADH + GABA  (cytosol_0)
   Note: PROTEIN_ASSOCIATION:(3B05.fsa_assembly.RAST.CDS.1358 or 3B05.fsa_assembly.RAST.CDS.447)

997. 2 Deoxyadenosine 5 monophosphate phosphohydrolase (3B05_Kbase.sbml_R_rxn01507_c0)
   H2O + dAMP => Phosphate + Deoxyadenosine  (cytosol_0)
   Note: PROTEIN_ASSOCIATION:(3B05.fsa_assembly.RAST.CDS.2289 or 3B05.fsa_assembly.RAST.CDS.456 or 3B05.fsa_assembly.RAST.CDS.1603)

998. FACOAL150ISO (3B05_Kbase.sbml_R_rxn05249_c0)
   ATP + CoA + fa3 => PPi + AMP + fa3coa  (cytosol_0)
   Note: PROTEIN_ASSOCIATION:(3B05.fsa_assembly.RAST.CDS.2862 or 3B05.fsa_assembly.RAST.CDS.267 or 3B05.fsa_assembly.RAST.CDS.885)

999. isobutyryl CoA dehydrogenase (3B05_Kbase.sbml_R_rxn01924_c0)
   FADH2 + Methacrylyl CoA => H plus + FAD + Isobutyryl CoA  (cytosol_0)
   Note: PROTEIN_ASSOCIATION:3B05.fsa_assembly.RAST.CDS.3071

1000. GTP diphosphohydrolase diphosphate forming (3B05_Kbase.sbml_R_rxn00301_c0)
   H2O + GTP => PPi + 2 H plus + GMP  (cytosol_0)
   Note: PROTEIN_ASSOCIATION:3B05.fsa_assembly.RAST.CDS.3237

1001. 3R 3 Hydroxypalmitoyl acyl carrier protein hydro lyase (3B05_Kbase.sbml_R_rxn05332_c0)
   R 3 hydroxypalmitoyl acyl carrierprotein <=> H2O + 2E Hexadecenoyl acp  (cytosol_0)
   Note: PROTEIN_ASSOCIATION:(3B05.fsa_assembly.RAST.CDS.1948 or 3B05.fsa_assembly.RAST.CDS.467)

1002. Lysophospholipase L2 2 acylglycerophosphotidate n C14 1 (3B05_Kbase.sbml_R_rxn08819_c0)
   H2O + 2 tetradec 7 enoyl sn glycerol 3 phosphate => 2 H plus + Glycerol 3 phosphate + tetradecenoate  (cytosol_0)
   Note: PROTEIN_ASSOCIATION:3B05.fsa_assembly.RAST.CDS.633

1003. S 3 Hydroxybutanoyl CoA 3 epimerase (3B05_Kbase.sbml_R_rxn02345_c0)
   S 3 Hydroxybutyryl CoA <=> R 3 Hydroxybutanoyl CoA  (cytosol_0)
   Note: PROTEIN_ASSOCIATION:(3B05.fsa_assembly.RAST.CDS.905 or 3B05.fsa_assembly.RAST.CDS.2810 or 3B05.fsa_assembly.RAST.CDS.3078)

1004. murein D D endopeptidase murein4px4px4p periplasm (3B05_Kbase.sbml_R_rxn08898_c0)
   H2O + three disacharide linked murein units tetrapeptide crosslinked tetrapeptide A2pm D ala tetrapeptide corsslinked tetrapeptide A2pm D ala middle of chain <=> three disacharide linked murein units tetrapeptide crosslinked tetrapeptide A2pm D ala one uncrosslinked tetrapaptide middle of chain  (cytosol_0)
   Note: PROTEIN_ASSOCIATION:(3B05.fsa_assembly.RAST.CDS.250 or 3B05.fsa_assembly.RAST.CDS.2354 or 3B05.fsa_assembly.RAST.CDS.747)

1005. diacylglycerol kinase n C12 0 (3B05_Kbase.sbml_R_rxn08294_c0)
   ATP + 1 2 Diacyl sn glycerol didodecanoyl => ADP + 1 2 didodecanoyl sn glycerol 3 phosphate  (cytosol_0)
   Note: PROTEIN_ASSOCIATION:(3B05.fsa_assembly.RAST.CDS.1693 or 3B05.fsa_assembly.RAST.CDS.2477)

1006. S 3 Hydroxytetradecanoyl CoA hydro lyase (3B05_Kbase.sbml_R_rxn03241_c0)
   S 3 Hydroxytetradecanoyl CoA <=> H2O + 2E Tetradecenoyl CoA  (cytosol_0)
   Note: PROTEIN_ASSOCIATION:((3B05.fsa_assembly.RAST.CDS.888 or 3B05.fsa_assembly.RAST.CDS.905 or 3B05.fsa_assembly.RAST.CDS.2810 or 3B05.fsa_assembly.RAST.CDS.3078) or 3B05.fsa_assembly.RAST.CDS.3070)

1007. R05551 (3B05_Kbase.sbml_R_rxn03839_c0)
   H2O + Acrylamide => NH3 + Acrylate  (cytosol_0)
   Note: PROTEIN_ASSOCIATION:(3B05.fsa_assembly.RAST.CDS.2819 or 3B05.fsa_assembly.RAST.CDS.2944)

1008. Gp4G hydrolase (3B05_Kbase.sbml_R_rxn08667_c0)
   H2O + GppppG <=> 2 GDP  (cytosol_0)
   Note: PROTEIN_ASSOCIATION:3B05.fsa_assembly.RAST.CDS.306

1009. ATP diphosphohydrolase diphosphate forming (3B05_Kbase.sbml_R_rxn00063_c0)
   ATP + H2O => PPi + 2 H plus + AMP  (cytosol_0)
   Note: PROTEIN_ASSOCIATION:((3B05.fsa_assembly.RAST.CDS.1806 or 3B05.fsa_assembly.RAST.CDS.2507) or 3B05.fsa_assembly.RAST.CDS.3237)

1010. 5 hydroxyisourate amidohydrolase (3B05_Kbase.sbml_R_rxn04453_c0)
   H2O + 5 Hydroxyisourate => H plus + 5 Hydroxy 2 oxo 4 ureido 2 5 dihydro 1H imidazole 5 carboxylate  (cytosol_0)
   Note: PROTEIN_ASSOCIATION:3B05.fsa_assembly.RAST.CDS.2302

1011. R06605 (3B05_Kbase.sbml_R_rxn04457_c0)
   5 Hydroxy 2 oxo 4 ureido 2 5 dihydro 1H imidazole 5 carboxylate => CO2 + R Allantoin  (cytosol_0)
   Note: PROTEIN_ASSOCIATION:Unknown

1012. ATP pantothenate 4 phosphotransferase (3B05_Kbase.sbml_R_rxn02128_c0)
   ATP + Pantetheine => H plus + ADP + Phosphopantetheine  (cytosol_0)
   Note: PROTEIN_ASSOCIATION:(3B05.fsa_assembly.RAST.CDS.1583 or 3B05.fsa_assembly.RAST.CDS.1482)

1013. R06064 (3B05_Kbase.sbml_R_rxn04133_c0)
   H2O + 5 Hydroxyisourate => H plus + CO2 + Allantoin  (cytosol_0)
   Note: PROTEIN_ASSOCIATION:Unknown

1014. ATP dIDP phosphotransferase (3B05_Kbase.sbml_R_rxn02517_c0)
   ATP + dIDP <=> ADP + dITP  (cytosol_0)
   Note: PROTEIN_ASSOCIATION:3B05.fsa_assembly.RAST.CDS.1046

1015. 2 Deoxyinosine 5 triphosphate pyrophosphohydrolase (3B05_Kbase.sbml_R_rxn02518_c0)
   H2O + dITP => PPi + 2 H plus + dIMP  (cytosol_0)
   Note: PROTEIN_ASSOCIATION:3B05.fsa_assembly.RAST.CDS.669

1016. 4 Nitrophenyl phosphate phosphohydrolase (3B05_Kbase.sbml_R_rxn02166_c0)
   H2O + 4 Nitrophenyl phosphate => Phosphate + PNP  (cytosol_0)
   Note: PROTEIN_ASSOCIATION:(3B05.fsa_assembly.RAST.CDS.3426 or 3B05.fsa_assembly.RAST.CDS.3541 or 3B05.fsa_assembly.RAST.CDS.3355 or 3B05.fsa_assembly.RAST.CDS.3530 or 3B05.fsa_assembly.RAST.CDS.3531)

1017. S dihydroorotate quinone oxidoreductase (3B05_Kbase.sbml_R_rxn08335_c0)
   Ubiquinone 8 + S Dihydroorotate => Ubiquinol 8 + Orotate  (cytosol_0)
   Note: PROTEIN_ASSOCIATION:3B05.fsa_assembly.RAST.CDS.2534

1018. 3 hydroxyacyl acyl carrier protein dehydratase n C14 1 (3B05_Kbase.sbml_R_rxn07977_c0)
   R 3 hydroxy cis myristol 7 eoyl acyl carrier protein <=> H2O + trans 3 cis 7 myristoleoyl acyl carrier protein  (cytosol_0)
   Note: PROTEIN_ASSOCIATION:(3B05.fsa_assembly.RAST.CDS.1948 or 3B05.fsa_assembly.RAST.CDS.467)

1019. Acetamide amidohydrolase (3B05_Kbase.sbml_R_rxn00231_c0)
   H2O + Acetamide => NH3 + Acetate  (cytosol_0)
   Note: PROTEIN_ASSOCIATION:(3B05.fsa_assembly.RAST.CDS.2819 or 3B05.fsa_assembly.RAST.CDS.2944)

1020. 5 6 Dihydrothymine amidohydrolase (3B05_Kbase.sbml_R_rxn02190_c0)
   H2O + Dihydrothymine => H plus + 3 Ureidoisobutyrate  (cytosol_0)
   Note: PROTEIN_ASSOCIATION:3B05.fsa_assembly.RAST.CDS.1345

1021. GTP 8 9 hydrolase (3B05_Kbase.sbml_R_rxn00302_c0)
   H2O + GTP => Formamidopyrimidine nucleoside triphosphate  (cytosol_0)
   Note: PROTEIN_ASSOCIATION:(3B05.fsa_assembly.RAST.CDS.2705 or 3B05.fsa_assembly.RAST.CDS.3269)

1022. Indole 3 acetamide amidohydrolase (3B05_Kbase.sbml_R_rxn02222_c0)
   H2O + Indole 3 acetamide => NH3 + Indoleacetate  (cytosol_0)
   Note: PROTEIN_ASSOCIATION:(3B05.fsa_assembly.RAST.CDS.2944 or 3B05.fsa_assembly.RAST.CDS.2819)

1023. D mannose 6 phosphate 1 6 phosphomutase (3B05_Kbase.sbml_R_rxn01329_c0)
   D mannose 6 phosphate <=> D Mannose1 phosphate  (cytosol_0)
   Note: PROTEIN_ASSOCIATION:(3B05.fsa_assembly.RAST.CDS.3410 or 3B05.fsa_assembly.RAST.CDS.328)

1024. GTP alpha D mannose 1 phosphate guanylyltransferase (3B05_Kbase.sbml_R_rxn00641_c0)
   GTP + D Mannose1 phosphate => PPi + GDP mannose  (cytosol_0)
   Note: PROTEIN_ASSOCIATION:3B05.fsa_assembly.RAST.CDS.145

1025. GDP D mannose 1 phosphate guanylyltransferase (3B05_Kbase.sbml_R_rxn00640_c0)
   GDP + D Mannose1 phosphate => Phosphate + GDP mannose  (cytosol_0)
   Note: PROTEIN_ASSOCIATION:3B05.fsa_assembly.RAST.CDS.145

1026. Cystathionine L homocysteine lyase deaminating (3B05_Kbase.sbml_R_rxn00950_c0)
   H2O + Cystathionine => Pyruvate + Homocysteine + NH3  (cytosol_0)
   Note: PROTEIN_ASSOCIATION:3B05.fsa_assembly.RAST.CDS.1531

1027. S Lactoylglutathione hydrolase (3B05_Kbase.sbml_R_rxn01274_c0)
   H2O + R S Lactoylglutathione => H plus + GSH + D Lactate  (cytosol_0)
   Note: PROTEIN_ASSOCIATION:3B05.fsa_assembly.RAST.CDS.2381

1028. DLACTDEHYDROGFAD RXNcmetaexpCPD 9956 (3B05_Kbase.sbml_R_rxn08783_c0)
   Ubiquinone 8 + D Lactate => Pyruvate + Ubiquinol 8  (cytosol_0)
   Note: PROTEIN_ASSOCIATION:3B05.fsa_assembly.RAST.CDS.168

1029. Propanoate CoA ligase AMP forming (3B05_Kbase.sbml_R_rxn00674_c0)
   ATP + CoA + Propionate => PPi + H plus + AMP + Propionyl CoA  (cytosol_0)
   Note: PROTEIN_ASSOCIATION:3B05.fsa_assembly.RAST.CDS.2093

1030. ferrocytochrome c hydrogen peroxide oxidoreductase (3B05_Kbase.sbml_R_rxn00014_c0)
   2 H2O + 2 Cytochrome c3 plus => 2 H plus + H2O2 + 2 Cytochrome c2 plus  (cytosol_0)
   Note: PROTEIN_ASSOCIATION:3B05.fsa_assembly.RAST.CDS.1624

1031. diacylglycerol kinase n C14 0 (3B05_Kbase.sbml_R_rxn08295_c0)
   ATP + 1 2 Diacyl sn glycerol ditetradecanoyl => ADP + 1 2 ditetradecanoyl sn glycerol 3 phosphate  (cytosol_0)
   Note: PROTEIN_ASSOCIATION:(3B05.fsa_assembly.RAST.CDS.2477 or 3B05.fsa_assembly.RAST.CDS.1693)

1032. 4 phosphonooxythreonine NAD oxidoreductase (3B05_Kbase.sbml_R_rxn11663_c0)
   NAD + 4 Phosphonooxy threonine => NADH + CO2 + 3 Amino 2 oxopropyl phosphate  (cytosol_0)
   Note: PROTEIN_ASSOCIATION:3B05.fsa_assembly.RAST.CDS.303

1033. diacylglycerol kinase n C16 1 (3B05_Kbase.sbml_R_rxn08298_c0)
   ATP + 1 2 Diacyl sn glycerol dihexadec 9 enoyl => ADP + 1 2 dihexadec 9 enoyl sn glycerol 3 phosphate  (cytosol_0)
   Note: PROTEIN_ASSOCIATION:(3B05.fsa_assembly.RAST.CDS.2477 or 3B05.fsa_assembly.RAST.CDS.1693)

1034. adenylyltransferase and sulfurtransferase MOCS3 (3B05_Kbase.sbml_R_rxn21729_c0)
   PPi + Carboxyadenylated MPT synthases => ATP + MPT Synthases  (cytosol_0)
   Note: PROTEIN_ASSOCIATION:3B05.fsa_assembly.RAST.CDS.849

1035. RXN 8243c (3B05_Kbase.sbml_R_rxn24718_c0)
   H2O2 + 2 Oxo 6 aminocaproate => H2O + CO2 + 5 Aminopentanoate  (cytosol_0)
   Note: PROTEIN_ASSOCIATION:Unknown

1036. enterobactin FeIII binding spontaneous (3B05_Kbase.sbml_R_rxn08502_e0)
   fe3 + Enterobactin => Fe enterochlin  (extracellular space)
   Note: PROTEIN_ASSOCIATION:Unknown

1037. ADP D glycero D manno heptose 6 epimerase (3B05_Kbase.sbml_R_rxn03511_c0)
   ADP D glycero D manno heptose => ADP L glycero D manno heptose  (cytosol_0)
   Note: PROTEIN_ASSOCIATION:Unknown

1038. D glycero beta D manno heptose 7 phosphate aldose ketose isomerase (3B05_Kbase.sbml_R_rxn03917_c0)
   Sedoheptulose7 phosphate => D Glycero D manno heptose7 phosphate  (cytosol_0)
   Note: PROTEIN_ASSOCIATION:Unknown

1039. ATP D glycero beta D manno heptose 7 phosphate 1 phosphotransferase (3B05_Kbase.sbml_R_rxn03918_c0)
   ATP + D Glycero D manno heptose7 phosphate => H plus + ADP + D Glycero D manno heptose1 7 bisphosphate  (cytosol_0)
   Note: PROTEIN_ASSOCIATION:Unknown

1040. D glycero beta D manno heptose 1 7 bisphosphate 7 phosphohydrolase (3B05_Kbase.sbml_R_rxn03919_c0)
   H2O + D Glycero D manno heptose1 7 bisphosphate => Phosphate + D Glycero D manno heptose1 phosphate  (cytosol_0)
   Note: PROTEIN_ASSOCIATION:Unknown

1041. ATP D glycero beta D manno heptose 1 phosphate adenylyltransferase (3B05_Kbase.sbml_R_rxn03916_c0)
   ATP + D Glycero D manno heptose1 phosphate => PPi + ADP D glycero D manno heptose  (cytosol_0)
   Note: PROTEIN_ASSOCIATION:Unknown

1042. ATP thiamine phosphotransferase (3B05_Kbase.sbml_R_rxn01538_c0)
   ATP + Thiamin => H plus + ADP + Thiamine phosphate  (cytosol_0)
   Note: PROTEIN_ASSOCIATION:Unknown

1043. S malate NAD plus oxidoreductase (AS40_Kbase.sbml_R_rxn00248_c0)
   NAD + L Malate <=> H plus + NADH + Oxaloacetate  (cytosol_0)
   Note: PROTEIN_ASSOCIATION:AS40.fsa_assembly.RAST.CDS.2053

1044. ATP oxaloacetate carboxy lyase transphosphorylatingphosphoenolpyruvate forming (AS40_Kbase.sbml_R_rxn00247_c0)
   ATP + Oxaloacetate => ADP + CO2 + Phosphoenolpyruvate  (cytosol_0)
   Note: PROTEIN_ASSOCIATION:(AS40.fsa_assembly.RAST.CDS.1460 or AS40.fsa_assembly.RAST.CDS.463)

1045. ATP pyruvate 2 O phosphotransferase (AS40_Kbase.sbml_R_rxn00148_c0)
   H plus + ADP + Phosphoenolpyruvate => ATP + Pyruvate  (cytosol_0)
   Note: PROTEIN_ASSOCIATION:AS40.fsa_assembly.RAST.CDS.1338

1046. Pyruvate carbon dioxide ligase ADP forming (AS40_Kbase.sbml_R_rxn00250_c0)
   ATP + Pyruvate + H2CO3 <=> H plus + ADP + Oxaloacetate + Phosphate  (cytosol_0)
   Note: PROTEIN_ASSOCIATION:(AS40.fsa_assembly.RAST.CDS.1938 or AS40.fsa_assembly.RAST.CDS.748)

1047. phosphate oxaloacetate carboxy lyase adding phosphatephosphoenolpyruvate forming (AS40_Kbase.sbml_R_rxn00251_c0)
   H plus + Oxaloacetate + Phosphate <=> CO2 + Phosphoenolpyruvate + H2O  (cytosol_0)
   Note: PROTEIN_ASSOCIATION:AS40.fsa_assembly.RAST.CDS.1007

1048. 2 phospho D glycerate hydro lyase phosphoenolpyruvate forming (AS40_Kbase.sbml_R_rxn00459_c0)
   2 Phospho D glycerate <=> Phosphoenolpyruvate + H2O  (cytosol_0)
   Note: PROTEIN_ASSOCIATION:AS40.fsa_assembly.RAST.CDS.1902

1049. phosphoenolpyruvate D arabinose 5 phosphate C 1 carboxyvinyltransferase phosphate hydrolysing 2 carboxy 2 oxoethyl forming (AS40_Kbase.sbml_R_rxn02331_c0)
   Phosphoenolpyruvate + H2O + D Arabinose5 phosphate => Phosphate + 3 Deoxy D manno octulosonate8 phosphate  (cytosol_0)
   Note: PROTEIN_ASSOCIATION:AS40.fsa_assembly.RAST.CDS.576

1050. 3 Deoxy D manno octulosonate 8 phosphate 8 phosphohydrolase (AS40_Kbase.sbml_R_rxn02404_c0)
   H2O + 3 Deoxy D manno octulosonate8 phosphate => Phosphate + KDO  (cytosol_0)
   Note: PROTEIN_ASSOCIATION:(AS40.fsa_assembly.RAST.CDS.3714 or AS40.fsa_assembly.RAST.CDS.291)

1051. CTP 3 deoxy D manno octulosonate cytidylyltransferase (AS40_Kbase.sbml_R_rxn02405_c0)
   CTP + KDO => PPi + H plus + CMP KDO  (cytosol_0)
   Note: PROTEIN_ASSOCIATION:(AS40.fsa_assembly.RAST.CDS.3213 or AS40.fsa_assembly.RAST.CDS.3216)

1052. S 3 Hydroxybutanoyl CoA NADP plus oxidoreductase (AS40_Kbase.sbml_R_rxn01452_c0)
   H plus + NADPH + Acetoacetyl CoA => NADP + S 3 Hydroxybutyryl CoA  (cytosol_0)
   Note: PROTEIN_ASSOCIATION:AS40.fsa_assembly.RAST.CDS.2965

1053. S 3 Hydroxybutanoyl CoA hydro lyase (AS40_Kbase.sbml_R_rxn02167_c0)
   S 3 Hydroxybutyryl CoA => H2O + Crotonyl CoA  (cytosol_0)
   Note: PROTEIN_ASSOCIATION:AS40.fsa_assembly.RAST.CDS.1408

1054. Butanoyl CoA oxygen 2 oxidoreductase (AS40_Kbase.sbml_R_rxn00872_c0)
   FADH2 + Crotonyl CoA => H plus + FAD + Butyryl CoA  (cytosol_0)
   Note: PROTEIN_ASSOCIATION:(AS40.fsa_assembly.RAST.CDS.1955 or AS40.fsa_assembly.RAST.CDS.545)

1055. oxalosuccinate carboxy lyase 2 oxoglutarate forming (AS40_Kbase.sbml_R_rxn00199_c0)
   H plus + Oxalosuccinate => CO2 + 2 Oxoglutarate  (cytosol_0)
   Note: PROTEIN_ASSOCIATION:AS40.fsa_assembly.RAST.CDS.2455

1056. R00621 (AS40_Kbase.sbml_R_rxn00441_c0)
   H plus + TPP + 2 Oxoglutarate => CO2 + 3 Carboxy 1 hydroxypropyl ThPP  (cytosol_0)
   Note: PROTEIN_ASSOCIATION:AS40.fsa_assembly.RAST.CDS.938

1057. R03316 (AS40_Kbase.sbml_R_rxn02376_c0)
   Lipoamide + 3 Carboxy 1 hydroxypropyl ThPP <=> TPP + S Succinyldihydrolipoamide  (cytosol_0)
   Note: PROTEIN_ASSOCIATION:AS40.fsa_assembly.RAST.CDS.938

1058. pyruvate thiamin diphosphate acetaldehydetransferase decarboxylating (AS40_Kbase.sbml_R_rxn00011_c0)
   H plus + TPP + Pyruvate => CO2 + 2 Hydroxyethyl ThPP  (cytosol_0)
   Note: PROTEIN_ASSOCIATION:((AS40.fsa_assembly.RAST.CDS.2163 and AS40.fsa_assembly.RAST.CDS.2164) or (AS40.fsa_assembly.RAST.CDS.840 and AS40.fsa_assembly.RAST.CDS.1752))

1059. R03270 (AS40_Kbase.sbml_R_rxn02342_c0)
   Lipoamide + 2 Hydroxyethyl ThPP => TPP + S Acetyldihydrolipoamide  (cytosol_0)
   Note: PROTEIN_ASSOCIATION:(AS40.fsa_assembly.RAST.CDS.840 and AS40.fsa_assembly.RAST.CDS.1752)

1060. R07600 (AS40_Kbase.sbml_R_rxn07431_c0)
   Lipoamide + 2 Methyl 1 hydroxypropyl TPP <=> TPP + S 2 Methylpropionyl dihydrolipoamide  (cytosol_0)
   Note: PROTEIN_ASSOCIATION:(AS40.fsa_assembly.RAST.CDS.2507 and AS40.fsa_assembly.RAST.CDS.2507)

1061. R07603 (AS40_Kbase.sbml_R_rxn07434_c0)
   H plus + TPP + 3MOP => CO2 + 2 Methyl 1 hydroxybutyl TPP  (cytosol_0)
   Note: PROTEIN_ASSOCIATION:(AS40.fsa_assembly.RAST.CDS.2507 and AS40.fsa_assembly.RAST.CDS.2507)

1062. R07604 (AS40_Kbase.sbml_R_rxn07435_c0)
   Lipoamide + 2 Methyl 1 hydroxybutyl TPP <=> TPP + S 2 Methylbutanoyl dihydrolipoamide E  (cytosol_0)
   Note: PROTEIN_ASSOCIATION:(AS40.fsa_assembly.RAST.CDS.2507 and AS40.fsa_assembly.RAST.CDS.2507)

1063. R07602 (AS40_Kbase.sbml_R_rxn07433_c0)
   Lipoamide + 3 Methyl 1 hydroxybutyl TPP <=> TPP + S 3 Methylbutanoyl dihydrolipoamide E  (cytosol_0)
   Note: PROTEIN_ASSOCIATION:(AS40.fsa_assembly.RAST.CDS.2507 and AS40.fsa_assembly.RAST.CDS.2507)

1064. R07599 (AS40_Kbase.sbml_R_rxn07430_c0)
   H plus + TPP + 3 Methyl 2 oxobutanoate => 2 Methyl 1 hydroxypropyl TPP + CO2  (cytosol_0)
   Note: PROTEIN_ASSOCIATION:(AS40.fsa_assembly.RAST.CDS.2507 and AS40.fsa_assembly.RAST.CDS.2507)

1065. R07601 (AS40_Kbase.sbml_R_rxn07432_c0)
   H plus + TPP + 4MOP => CO2 + 3 Methyl 1 hydroxybutyl TPP  (cytosol_0)
   Note: PROTEIN_ASSOCIATION:(AS40.fsa_assembly.RAST.CDS.2507 and AS40.fsa_assembly.RAST.CDS.2507)

1066. S 2 Aceto 2 hydroxybutanoate pyruvate lyase carboxylating (AS40_Kbase.sbml_R_rxn03194_c0)
   2 Hydroxyethyl ThPP + 2 Oxobutyrate <=> TPP + 2 Aceto 2 hydroxybutanoate  (cytosol_0)
   Note: PROTEIN_ASSOCIATION:(AS40.fsa_assembly.RAST.CDS.2164 and AS40.fsa_assembly.RAST.CDS.2163)

1067. GramNegativeBiomass auto biomass (AS40_Kbase.sbml_bio1)
   0.00280616 TPP + 0.179456 L Serine + 0.00280616 CoA + 40.1102 ATP + 0.00280616 UDP N acetylglucosamine + 0.00280616 NAD + 0.0106716 dCTP + 0.00280616 NADP + 35.5403 H2O + 0.00280616 ACP + DNA replication + 0.00280616 Ubiquinone 8 + 0.50987 Glycine + 0.200831 L Aspartate + 0.135407 GTP + 0.00280616 Sulfate + 0.0841036 CTP + 0.0761465 L Cysteine + 0.219088 L Glutamate + 0.00280616 10 Formyltetrahydrofolate + 0.00280616 5 Methyltetrahydrofolate + 0.00280616 S Adenosyl L methionine + 0.0213753 dATP + 0.154519 L Phenylalanine + 0.427934 L Alanine + 0.00280616 Pyridoxal phosphate + 0.00280616 FAD + 0.00280616 Menaquinone 8 + 0.00280616 2 Demethylmenaquinone 8 + 0.0311453 phosphatidylethanolamine dioctadecanoyl + 0.00280616 Cu2 plus + 0.00280616 Tetrahydrofolate + 0.246697 L Arginine + 0.0908319 UTP + 0.0213753 TTP + 0.219088 L Glutamine + 0.184355 L Proline + 0.0106716 dGTP + 0.00280616 K plus + 0.120677 L Tyrosine + 0.127801 L Methionine + 0.00280616 Heme + 0.00280616 Riboflavin + 0.00280616 FMN + 0.241799 L Isoleucine + 0.211073 L Threonine + RNA transcription + 0.375389 L Leucine + 0.00280616 BIOT + Protein biosynthesis + 0.0472019 L Tryptophan + 0.0792636 L Histidine + 0.285438 L Lysine + 0.00280616 Mg + 0.00280616 Fe2 plus + 0.00280616 Zn2 plus + 0.00280616 fe3 + 0.00280616 Mn2 plus + 0.00280616 Co2 plus + 0.00280616 Putrescine + 0.00280616 GSH + 0.00280616 Calomide + 0.352233 L Valine + 0.00280616 Siroheme + 0.0250106 Bactoprenyl diphosphate + 0.0250106 Peptidoglycan polymer n subunits + 0.200831 L Asparagine + 0.0250106 core oligosaccharide lipid A + 0.0311453 Phosphatidylglycerol dioctadecanoyl + 0.00280616 Cl + 0.00280616 Ca2 plus + 0.0311453 Stearoylcardiolipin B subtilis + 0.00280616 Spermidine => 0.484612 PPi + 40 H plus + 40 ADP + 39.9972 Phosphate + 0.00280616 apo ACP + 0.00280616 Cobinamide + 0.0250106 Peptidoglycan polymer n 1 subunits + 0.00280616 Dimethylbenzimidazole + Biomass  (cytosol_0)
   Note: PROTEIN_ASSOCIATION:
PROTEIN_CLASS:

1068. dihydrolipoylprotein NAD plus oxidoreductase (AS40_Kbase.sbml_R_rxn06493_c0)
   NAD + Dihydrolipolprotein <=> H plus + NADH + Lipoylprotein  (cytosol_0)
   Note: PROTEIN_ASSOCIATION:(AS40.fsa_assembly.RAST.CDS.2740 or AS40.fsa_assembly.RAST.CDS.2782)

1069. NIRBD RXNc (AS40_Kbase.sbml_R_rxn00568_c0)
   5 H plus + 3 NADH + Nitrite => 3 NAD + 2 H2O + NH3  (cytosol_0)
   Note: PROTEIN_ASSOCIATION:(AS40.fsa_assembly.RAST.CDS.1926 or ((AS40.fsa_assembly.RAST.CDS.2820 or AS40.fsa_assembly.RAST.CDS.2819) and AS40.fsa_assembly.RAST.CDS.2826))

1070. NADH dehydrogenase menaquinone 8 0 protons (AS40_Kbase.sbml_R_rxn08971_c0)
   H plus + NADH + Menaquinone 8 => NAD + Menaquinol 8  (cytosol_0)
   Note: PROTEIN_ASSOCIATION:(AS40.fsa_assembly.RAST.CDS.668 or AS40.fsa_assembly.RAST.CDS.2783)

1071. ADOMET DMK METHYLTRANSFER RXNc (AS40_Kbase.sbml_R_rxn08130_c0)
   2 Demethylmenaquinol 8 + S Adenosyl L methionine <=> H plus + S Adenosyl homocysteine + Menaquinol 8  (cytosol_0)
   Note: PROTEIN_ASSOCIATION:AS40.fsa_assembly.RAST.CDS.1817

1072. S adenosyl L methionine uroporphyrinogen III C methyltransferase (AS40_Kbase.sbml_R_rxn05005_c0)
   S Adenosyl L methionine + UroporphyrinogenIII <=> H plus + S Adenosyl homocysteine + Precorrin 1  (cytosol_0)
   Note: PROTEIN_ASSOCIATION:(AS40.fsa_assembly.RAST.CDS.242 or AS40.fsa_assembly.RAST.CDS.3468)

1073. S adenosyl L methionine precorrin 1 C methyltransferase (AS40_Kbase.sbml_R_rxn05006_c0)
   S Adenosyl L methionine + Precorrin 1 <=> S Adenosyl homocysteine + Precorrin 2  (cytosol_0)
   Note: PROTEIN_ASSOCIATION:(AS40.fsa_assembly.RAST.CDS.3468 or AS40.fsa_assembly.RAST.CDS.242)

1074. S Adenosyl L homocysteine hydrolase (AS40_Kbase.sbml_R_rxn00141_c0)
   H2O + S Adenosyl homocysteine <=> Adenosine + Homocysteine  (cytosol_0)
   Note: PROTEIN_ASSOCIATION:AS40.fsa_assembly.RAST.CDS.1478

1075. L Serine hydro lyase adding homocysteine (AS40_Kbase.sbml_R_rxn00953_c0)
   L Serine + Homocysteine <=> H2O + Cystathionine  (cytosol_0)
   Note: PROTEIN_ASSOCIATION:AS40.fsa_assembly.RAST.CDS.2537

1076. 5 Methyltetrahydropteroyltri L glutamate L homocysteine S methyltransferase (AS40_Kbase.sbml_R_rxn03052_c0)
   Homocysteine + 5 Methyltetrahydropteroyltri L glutamate <=> Tetrahydropteroyltri L glutamate + L Methionine  (cytosol_0)
   Note: PROTEIN_ASSOCIATION:AS40.fsa_assembly.RAST.CDS.2788

1077. ATP L methionine S adenosyltransferase (AS40_Kbase.sbml_R_rxn00126_c0)
   ATP + H2O + L Methionine => PPi + H plus + Phosphate + S Adenosyl L methionine  (cytosol_0)
   Note: PROTEIN_ASSOCIATION:AS40.fsa_assembly.RAST.CDS.2161

1078. Methyltransferase (AS40_Kbase.sbml_R_rxn11944_c0)
   S Adenosyl L methionine + Tetrahydropteroyltri L glutamate => H plus + S Adenosyl homocysteine + 5 Methyltetrahydropteroyltri L glutamate  (cytosol_0)
   Note: PROTEIN_ASSOCIATION:AS40.fsa_assembly.RAST.CDS.2788

1079. D glyceraldehyde 3 phosphate NAD plus oxidoreductase phosphorylating (AS40_Kbase.sbml_R_rxn00781_c0)
   NAD + Phosphate + Glyceraldehyde3 phosphate <=> H plus + NADH + 1 3 Bisphospho D glycerate  (cytosol_0)
   Note: PROTEIN_ASSOCIATION:(AS40.fsa_assembly.RAST.CDS.721 or AS40.fsa_assembly.RAST.CDS.2905 or AS40.fsa_assembly.RAST.CDS.10)

1080. acetaldehyde NAD plus oxidoreductase CoA acetylating (AS40_Kbase.sbml_R_rxn00171_c0)
   CoA + NAD + Acetaldehyde <=> H plus + Acetyl CoA + NADH  (cytosol_0)
   Note: PROTEIN_ASSOCIATION:(AS40.fsa_assembly.RAST.CDS.3598 or AS40.fsa_assembly.RAST.CDS.3163)

1081. Acetyl CoA acetyl CoA C acetyltransferase (AS40_Kbase.sbml_R_rxn00178_c0)
   2 Acetyl CoA => CoA + Acetoacetyl CoA  (cytosol_0)
   Note: PROTEIN_ASSOCIATION:AS40.fsa_assembly.RAST.CDS.2795

1082. S 3 Hydroxybutanoyl CoA NAD plus oxidoreductase (AS40_Kbase.sbml_R_rxn01451_c0)
   H plus + NADH + Acetoacetyl CoA => NAD + S 3 Hydroxybutyryl CoA  (cytosol_0)
   Note: PROTEIN_ASSOCIATION:(AS40.fsa_assembly.RAST.CDS.2218 or AS40.fsa_assembly.RAST.CDS.1408)

1083. succinyl CoA acetoacetate CoA transferase (AS40_Kbase.sbml_R_rxn00290_c0)
   Succinyl CoA + Acetoacetate <=> Acetoacetyl CoA + Succinate  (cytosol_0)
   Note: PROTEIN_ASSOCIATION:(AS40.fsa_assembly.RAST.CDS.1623 or AS40.fsa_assembly.RAST.CDS.1622)

1084. Succinate CoA ligase ADP forming (AS40_Kbase.sbml_R_rxn00285_c0)
   CoA + ATP + Succinate <=> ADP + Phosphate + Succinyl CoA  (cytosol_0)
   Note: PROTEIN_ASSOCIATION:(AS40.fsa_assembly.RAST.CDS.3033 and AS40.fsa_assembly.RAST.CDS.318)

1085. succinyl CoA enzyme N6 dihydrolipoyllysine S succinyltransferase (AS40_Kbase.sbml_R_rxn01872_c0)
   Dihydrolipoamide + Succinyl CoA <=> CoA + S Succinyldihydrolipoamide  (cytosol_0)
   Note: PROTEIN_ASSOCIATION:AS40.fsa_assembly.RAST.CDS.937

1086. Methylmalonyl CoA CoA carbonylmutase (AS40_Kbase.sbml_R_rxn00602_c0)
   Succinyl CoA => L methylmalonyl CoA  (cytosol_0)
   Note: PROTEIN_ASSOCIATION:(AS40.fsa_assembly.RAST.CDS.2360 or AS40.fsa_assembly.RAST.CDS.500 or AS40.fsa_assembly.RAST.CDS.502)

1087. Succinyl CoA 3 oxoadipate CoA transferase (AS40_Kbase.sbml_R_rxn02143_c0)
   5 H plus + Succinyl CoA + 3 Oxoadipate <=> Succinate + 3 Oxoadipyl CoA  (cytosol_0)
   Note: PROTEIN_ASSOCIATION:(AS40.fsa_assembly.RAST.CDS.1623 or AS40.fsa_assembly.RAST.CDS.1622)

1088. fumarate reductase complex ie FRD involved in anaerobic respiration repressed in aerobic respiration (AS40_Kbase.sbml_R_rxn09272_c0)
   Ubiquinone 8 + Succinate => Fumarate + Ubiquinol 8  (cytosol_0)
   Note: PROTEIN_ASSOCIATION:(AS40.fsa_assembly.RAST.CDS.1031 or AS40.fsa_assembly.RAST.CDS.1032 or AS40.fsa_assembly.RAST.CDS.1033)

1089. S malate hydro lyase fumarate forming (AS40_Kbase.sbml_R_rxn00799_c0)
   L Malate <=> Fumarate + H2O  (cytosol_0)
   Note: PROTEIN_ASSOCIATION:AS40.fsa_assembly.RAST.CDS.2528

1090. N6 1 2 dicarboxyethylAMP AMP lyase fumarate forming (AS40_Kbase.sbml_R_rxn00800_c0)
   Adenylosuccinate <=> Fumarate + AMP  (cytosol_0)
   Note: PROTEIN_ASSOCIATION:(AS40.fsa_assembly.RAST.CDS.2284 or AS40.fsa_assembly.RAST.CDS.2284)

1091. 2 Nomega L argininosuccinate arginine lyase fumarate forming (AS40_Kbase.sbml_R_rxn00802_c0)
   L Argininosuccinate <=> Fumarate + L Arginine  (cytosol_0)
   Note: PROTEIN_ASSOCIATION:AS40.fsa_assembly.RAST.CDS.2189

1092. L arginine carboxy lyase agmatine forming (AS40_Kbase.sbml_R_rxn00405_c0)
   H plus + L Arginine => CO2 + Agmatine  (cytosol_0)
   Note: PROTEIN_ASSOCIATION:AS40.fsa_assembly.RAST.CDS.1726

1093. Agmatine amidinohydrolase (AS40_Kbase.sbml_R_rxn00858_c0)
   H2O + Agmatine => Urea + Putrescine  (cytosol_0)
   Note: PROTEIN_ASSOCIATION:AS40.fsa_assembly.RAST.CDS.1727

1094. 4 fumarylacetoacetate fumarylhydrolase (AS40_Kbase.sbml_R_rxn00993_c0)
   H plus + Fumarate + Acetoacetate <=> H2O + Fumarylacetoacetate  (cytosol_0)
   Note: PROTEIN_ASSOCIATION:(AS40.fsa_assembly.RAST.CDS.3376 or (AS40.fsa_assembly.RAST.CDS.2041 or AS40.fsa_assembly.RAST.CDS.2107))

1095. 1 5 Phosphoribosyl 5 amino 4 N succinocarboxamide imidazole AMP lyase (AS40_Kbase.sbml_R_rxn03136_c0)
   SAICAR <=> H plus + Fumarate + AICAR  (cytosol_0)
   Note: PROTEIN_ASSOCIATION:AS40.fsa_assembly.RAST.CDS.2284

1096. ATP riboflavin 5 phosphotransferase (AS40_Kbase.sbml_R_rxn00392_c0)
   ATP + Riboflavin <=> H plus + ADP + FMN  (cytosol_0)
   Note: PROTEIN_ASSOCIATION:AS40.fsa_assembly.RAST.CDS.1100

1097. ATP FMN adenylyltransferase (AS40_Kbase.sbml_R_rxn00122_c0)
   ATP + FMN => PPi + FAD  (cytosol_0)
   Note: PROTEIN_ASSOCIATION:AS40.fsa_assembly.RAST.CDS.1100

1098. S 3 Hydroxytetradecanoyl CoA NAD plus oxidoreductase (AS40_Kbase.sbml_R_rxn06777_c0)
   NAD + S 3 Hydroxytetradecanoyl CoA <=> H plus + NADH + 3 Oxotetradecanoyl CoA  (cytosol_0)
   Note: PROTEIN_ASSOCIATION:AS40.fsa_assembly.RAST.CDS.2218

1099. ATP D tagatose 6 phosphate 1 phosphotransferase (AS40_Kbase.sbml_R_rxn02314_c0)
   ATP + D Tagatose 6 phosphate <=> H plus + ADP + D Tagatose 1 6 biphosphate  (cytosol_0)
   Note: PROTEIN_ASSOCIATION:AS40.fsa_assembly.RAST.CDS.2904

1100. carbonate hydro lyase carbon dioxide forming (AS40_Kbase.sbml_R_rxn00102_c0)
   H plus + H2CO3 <=> CO2 + H2O  (cytosol_0)
   Note: PROTEIN_ASSOCIATION:((AS40.fsa_assembly.RAST.CDS.1064 or AS40.fsa_assembly.RAST.CDS.1061) or AS40.fsa_assembly.RAST.CDS.1981)

1101. R03544 (AS40_Kbase.sbml_R_rxn02527_c0)
   H plus + NADH + Butanal => NAD + n Butanol  (cytosol_0)
   Note: PROTEIN_ASSOCIATION:AS40.fsa_assembly.RAST.CDS.3155

1102. ethanol NAD plus oxidoreductase (AS40_Kbase.sbml_R_rxn00543_c0)
   NAD + Ethanol <=> H plus + NADH + Acetaldehyde  (cytosol_0)
   Note: PROTEIN_ASSOCIATION:(AS40.fsa_assembly.RAST.CDS.3598 or AS40.fsa_assembly.RAST.CDS.3163)

1103. ammonia ferricytochrome c oxidoreductase (AS40_Kbase.sbml_R_rxn03978_c0)
   2 H2O + NH3 + 6 Cytochrome c3 plus <=> 8 H plus + Nitrite + 6 Cytochrome c2 plus  (cytosol_0)
   Note: PROTEIN_ASSOCIATION:AS40.fsa_assembly.RAST.CDS.2857

1104. dihydronicotinamide adenine dinucleotide coenzyme Q reductase (AS40_Kbase.sbml_R_rxn08975_c0)
   H plus + NADH + Ubiquinone 8 => NAD + Ubiquinol 8  (cytosol_0)
   Note: PROTEIN_ASSOCIATION:((AS40.fsa_assembly.RAST.CDS.2783 or AS40.fsa_assembly.RAST.CDS.668) or AS40.fsa_assembly.RAST.CDS.3154)

1105. ATP D ribose 5 phosphate diphosphotransferase (AS40_Kbase.sbml_R_rxn00770_c0)
   ATP + ribose 5 phosphate <=> H plus + PRPP + AMP  (cytosol_0)
   Note: PROTEIN_ASSOCIATION:AS40.fsa_assembly.RAST.CDS.1104

1106. Isocitrate NADP plus oxidoreductase (AS40_Kbase.sbml_R_rxn01387_c0)
   NADP + Isocitrate <=> H plus + NADPH + Oxalosuccinate  (cytosol_0)
   Note: PROTEIN_ASSOCIATION:AS40.fsa_assembly.RAST.CDS.2455

1107. S hydroxyhexanoyl CoA NAD plus oxidoreductase (AS40_Kbase.sbml_R_rxn03249_c0)
   NAD + S Hydroxyhexanoyl CoA <=> H plus + NADH + 3 Oxohexanoyl CoA  (cytosol_0)
   Note: PROTEIN_ASSOCIATION:AS40.fsa_assembly.RAST.CDS.2218

1108. Nitrite reductase NADPH (AS40_Kbase.sbml_R_rxn00569_c0)
   5 H plus + Nitrite + 3 NADPH => 3 NADP + 2 H2O + NH3  (cytosol_0)
   Note: PROTEIN_ASSOCIATION:((AS40.fsa_assembly.RAST.CDS.2819 or AS40.fsa_assembly.RAST.CDS.2820) or AS40.fsa_assembly.RAST.CDS.1926)